Model Exported from COBRA Toolbox (emilpaulitz/PCM): Water-water cycle (part 39 of 47)
Organism: an organism or community that the file does not name
1231 reactions and 67 genes.

1033. photosystem II (PSII_h_EXP_739), EC 1.10.3.9
   2 H2O, water [chloroplast] + 4 H+, proton [chloroplast] + 4 Photon [chloroplast] + 2 Plastoquinone-9 [chloroplast] + 0.0101535 prot_G00236 [chloroplast] + 0.00851752 prot_G00247 [chloroplast] + 0.0043989 prot_G00294 [chloroplast] + 0.00585607 prot_G00357 [chloroplast] + 0.00411388 prot_G00602 [chloroplast] + 0.00354605 prot_G00645 [chloroplast] + 0.00334461 prot_G00899 [chloroplast] + 0.0105954 prot_G00948 [chloroplast] + 0.00747528 prot_G01087 [chloroplast] + 0.0266649 prot_G01579 [chloroplast] + 0.0033811 prot_G01673 [chloroplast] + 0.0118793 prot_G01693 [chloroplast] + 0.0170967 prot_G01712 [chloroplast] + 0.0144323 prot_P56761 [chloroplast] + 0.00342562 prot_P56779 [chloroplast] + 0.00150243 prot_P56781 [chloroplast] + 0.0025454 prot_P56782 [chloroplast] + 0.00239724 prot_P56790 [chloroplast] + 0.00163125 prot_P60129 [chloroplast] + 0.00139477 prot_P61839 [chloroplast] + 0.00161446 prot_P62095 [chloroplast] + 0.00152104 prot_P62100 [chloroplast] + 0.00138054 prot_P62109 [chloroplast] + 0.00172321 prot_P62113 [chloroplast] -> O2, oxygen [chloroplast] + 4 H+, proton [thylakoidLumen] + 2 Plastoquinol-9 [chloroplast]
   Genes: ATSah_0_CG10480 and ATSah_0_CG10880 and ATSah_0_CG11100 and ATSah_0_CG11420 and ATSah_0_1G15510 and ATSah_0_1G42560 and ATSah_0_1G60130 and ATSah_0_1G70900 and ATSah_0_2G15380 and ATSah_0_2G30860 and ATSah_0_3G30240 and ATSah_0_3G46130 and ATSah_0_4G14820 and AtCg00070 and AtCg00080 and AtCg00220 and AtCg00270 and AtCg00300 and AtCg00550 and AtCg00560 and AtCg00570 and AtCg00580 and AtCg00690 and AtCg00700
   KEGG R09503; MetaNetX MNXR112923

1034. photosystem II (PSII_h_EXP_74), EC 1.10.3.9
   2 H2O, water [chloroplast] + 4 H+, proton [chloroplast] + 4 Photon [chloroplast] + 2 Plastoquinone-9 [chloroplast] + 0.0101535 prot_G00236 [chloroplast] + 0.00851752 prot_G00247 [chloroplast] + 0.0043989 prot_G00294 [chloroplast] + 0.00585607 prot_G00357 [chloroplast] + 0.00411388 prot_G00602 [chloroplast] + 0.00354605 prot_G00645 [chloroplast] + 0.00334461 prot_G00899 [chloroplast] + 0.00721216 prot_G00996 [chloroplast] + 0.0106338 prot_G01424 [chloroplast] + 0.0033811 prot_G01591 [chloroplast] + 0.0170967 prot_G01637 [chloroplast] + 0.0118793 prot_G01719 [chloroplast] + 0.0266649 prot_G01748 [chloroplast] + 0.0144323 prot_P56761 [chloroplast] + 0.00342562 prot_P56779 [chloroplast] + 0.00150243 prot_P56781 [chloroplast] + 0.0025454 prot_P56782 [chloroplast] + 0.00239724 prot_P56790 [chloroplast] + 0.00163125 prot_P60129 [chloroplast] + 0.00139477 prot_P61839 [chloroplast] + 0.00161446 prot_P62095 [chloroplast] + 0.00152104 prot_P62100 [chloroplast] + 0.00138054 prot_P62109 [chloroplast] + 0.00172321 prot_P62113 [chloroplast] -> O2, oxygen [chloroplast] + 4 H+, proton [thylakoidLumen] + 2 Plastoquinol-9 [chloroplast]
   Genes: ATSah_0_CG10210 and ATSah_0_CG10980 and ATSah_0_CG10990 and ATSah_0_CG11620 and ATSah_0_1G15510 and ATSah_0_1G42560 and ATSah_0_1G60130 and ATSah_0_1G70900 and ATSah_0_2G15380 and ATSah_0_2G30860 and ATSah_0_3G30240 and ATSah_0_4G29200 and ATSah_0_5G64760 and AtCg00070 and AtCg00080 and AtCg00220 and AtCg00270 and AtCg00300 and AtCg00550 and AtCg00560 and AtCg00570 and AtCg00580 and AtCg00690 and AtCg00700
   KEGG R09503; MetaNetX MNXR112923

1035. photosystem II (PSII_h_EXP_740), EC 1.10.3.9
   2 H2O, water [chloroplast] + 4 H+, proton [chloroplast] + 4 Photon [chloroplast] + 2 Plastoquinone-9 [chloroplast] + 0.0101535 prot_G00236 [chloroplast] + 0.00851752 prot_G00247 [chloroplast] + 0.0043989 prot_G00294 [chloroplast] + 0.00585607 prot_G00357 [chloroplast] + 0.00411388 prot_G00602 [chloroplast] + 0.00354605 prot_G00645 [chloroplast] + 0.00334461 prot_G00899 [chloroplast] + 0.0105954 prot_G00948 [chloroplast] + 0.00747528 prot_G01087 [chloroplast] + 0.0266649 prot_G01579 [chloroplast] + 0.0033811 prot_G01591 [chloroplast] + 0.0170967 prot_G01637 [chloroplast] + 0.0118793 prot_G01693 [chloroplast] + 0.0144323 prot_P56761 [chloroplast] + 0.00342562 prot_P56779 [chloroplast] + 0.00150243 prot_P56781 [chloroplast] + 0.0025454 prot_P56782 [chloroplast] + 0.00239724 prot_P56790 [chloroplast] + 0.00163125 prot_P60129 [chloroplast] + 0.00139477 prot_P61839 [chloroplast] + 0.00161446 prot_P62095 [chloroplast] + 0.00152104 prot_P62100 [chloroplast] + 0.00138054 prot_P62109 [chloroplast] + 0.00172321 prot_P62113 [chloroplast] -> O2, oxygen [chloroplast] + 4 H+, proton [thylakoidLumen] + 2 Plastoquinol-9 [chloroplast]
   Genes: ATSah_0_CG10480 and ATSah_0_CG10980 and ATSah_0_CG10990 and ATSah_0_CG11420 and ATSah_0_1G15510 and ATSah_0_1G42560 and ATSah_0_1G60130 and ATSah_0_1G70900 and ATSah_0_2G15380 and ATSah_0_2G30860 and ATSah_0_3G30240 and ATSah_0_3G46130 and ATSah_0_4G14820 and AtCg00070 and AtCg00080 and AtCg00220 and AtCg00270 and AtCg00300 and AtCg00550 and AtCg00560 and AtCg00570 and AtCg00580 and AtCg00690 and AtCg00700
   KEGG R09503; MetaNetX MNXR112923

1036. photosystem II (PSII_h_EXP_741), EC 1.10.3.9
   2 H2O, water [chloroplast] + 4 H+, proton [chloroplast] + 4 Photon [chloroplast] + 2 Plastoquinone-9 [chloroplast] + 0.0101535 prot_G00236 [chloroplast] + 0.00851752 prot_G00247 [chloroplast] + 0.0043989 prot_G00294 [chloroplast] + 0.00585607 prot_G00357 [chloroplast] + 0.00411388 prot_G00602 [chloroplast] + 0.00354605 prot_G00645 [chloroplast] + 0.00334461 prot_G00899 [chloroplast] + 0.0105954 prot_G00948 [chloroplast] + 0.00747528 prot_G01087 [chloroplast] + 0.0266649 prot_G01579 [chloroplast] + 0.0033811 prot_G01701 [chloroplast] + 0.0170967 prot_G01712 [chloroplast] + 0.0118793 prot_G01719 [chloroplast] + 0.0144323 prot_P56761 [chloroplast] + 0.00342562 prot_P56779 [chloroplast] + 0.00150243 prot_P56781 [chloroplast] + 0.0025454 prot_P56782 [chloroplast] + 0.00239724 prot_P56790 [chloroplast] + 0.00163125 prot_P60129 [chloroplast] + 0.00139477 prot_P61839 [chloroplast] + 0.00161446 prot_P62095 [chloroplast] + 0.00152104 prot_P62100 [chloroplast] + 0.00138054 prot_P62109 [chloroplast] + 0.00172321 prot_P62113 [chloroplast] -> O2, oxygen [chloroplast] + 4 H+, proton [thylakoidLumen] + 2 Plastoquinol-9 [chloroplast]
   Genes: ATSah_0_CG10480 and ATSah_0_CG10880 and ATSah_0_CG10890 and ATSah_0_CG11620 and ATSah_0_1G15510 and ATSah_0_1G42560 and ATSah_0_1G60130 and ATSah_0_1G70900 and ATSah_0_2G15380 and ATSah_0_2G30860 and ATSah_0_3G30240 and ATSah_0_3G46130 and ATSah_0_4G14820 and AtCg00070 and AtCg00080 and AtCg00220 and AtCg00270 and AtCg00300 and AtCg00550 and AtCg00560 and AtCg00570 and AtCg00580 and AtCg00690 and AtCg00700
   KEGG R09503; MetaNetX MNXR112923

1037. photosystem II (PSII_h_EXP_742), EC 1.10.3.9
   2 H2O, water [chloroplast] + 4 H+, proton [chloroplast] + 4 Photon [chloroplast] + 2 Plastoquinone-9 [chloroplast] + 0.0101535 prot_G00236 [chloroplast] + 0.00851752 prot_G00247 [chloroplast] + 0.0043989 prot_G00294 [chloroplast] + 0.00585607 prot_G00357 [chloroplast] + 0.00411388 prot_G00602 [chloroplast] + 0.00354605 prot_G00645 [chloroplast] + 0.00334461 prot_G00899 [chloroplast] + 0.0105954 prot_G00948 [chloroplast] + 0.00747528 prot_G01087 [chloroplast] + 0.0118793 prot_G01693 [chloroplast] + 0.0033811 prot_G01701 [chloroplast] + 0.0170967 prot_G01712 [chloroplast] + 0.0266649 prot_G01737 [chloroplast] + 0.0144323 prot_P56761 [chloroplast] + 0.00342562 prot_P56779 [chloroplast] + 0.00150243 prot_P56781 [chloroplast] + 0.0025454 prot_P56782 [chloroplast] + 0.00239724 prot_P56790 [chloroplast] + 0.00163125 prot_P60129 [chloroplast] + 0.00139477 prot_P61839 [chloroplast] + 0.00161446 prot_P62095 [chloroplast] + 0.00152104 prot_P62100 [chloroplast] + 0.00138054 prot_P62109 [chloroplast] + 0.00172321 prot_P62113 [chloroplast] -> O2, oxygen [chloroplast] + 4 H+, proton [thylakoidLumen] + 2 Plastoquinol-9 [chloroplast]
   Genes: ATSah_0_CG10660 and ATSah_0_CG10880 and ATSah_0_CG10890 and ATSah_0_CG11420 and ATSah_0_1G15510 and ATSah_0_1G42560 and ATSah_0_1G60130 and ATSah_0_1G70900 and ATSah_0_2G15380 and ATSah_0_2G30860 and ATSah_0_3G30240 and ATSah_0_3G46130 and ATSah_0_4G14820 and AtCg00070 and AtCg00080 and AtCg00220 and AtCg00270 and AtCg00300 and AtCg00550 and AtCg00560 and AtCg00570 and AtCg00580 and AtCg00690 and AtCg00700
   KEGG R09503; MetaNetX MNXR112923

1038. photosystem II (PSII_h_EXP_743), EC 1.10.3.9
   2 H2O, water [chloroplast] + 4 H+, proton [chloroplast] + 4 Photon [chloroplast] + 2 Plastoquinone-9 [chloroplast] + 0.0101535 prot_G00236 [chloroplast] + 0.00851752 prot_G00247 [chloroplast] + 0.0043989 prot_G00294 [chloroplast] + 0.00585607 prot_G00357 [chloroplast] + 0.00411388 prot_G00602 [chloroplast] + 0.00354605 prot_G00645 [chloroplast] + 0.00334461 prot_G00899 [chloroplast] + 0.0105954 prot_G00948 [chloroplast] + 0.00747528 prot_G01087 [chloroplast] + 0.0266649 prot_G01623 [chloroplast] + 0.0170967 prot_G01637 [chloroplast] + 0.0118793 prot_G01693 [chloroplast] + 0.0033811 prot_G01701 [chloroplast] + 0.0144323 prot_P56761 [chloroplast] + 0.00342562 prot_P56779 [chloroplast] + 0.00150243 prot_P56781 [chloroplast] + 0.0025454 prot_P56782 [chloroplast] + 0.00239724 prot_P56790 [chloroplast] + 0.00163125 prot_P60129 [chloroplast] + 0.00139477 prot_P61839 [chloroplast] + 0.00161446 prot_P62095 [chloroplast] + 0.00152104 prot_P62100 [chloroplast] + 0.00138054 prot_P62109 [chloroplast] + 0.00172321 prot_P62113 [chloroplast] -> O2, oxygen [chloroplast] + 4 H+, proton [thylakoidLumen] + 2 Plastoquinol-9 [chloroplast]
   Genes: ATSah_0_CG10560 and ATSah_0_CG10890 and ATSah_0_CG10980 and ATSah_0_CG11420 and ATSah_0_1G15510 and ATSah_0_1G42560 and ATSah_0_1G60130 and ATSah_0_1G70900 and ATSah_0_2G15380 and ATSah_0_2G30860 and ATSah_0_3G30240 and ATSah_0_3G46130 and ATSah_0_4G14820 and AtCg00070 and AtCg00080 and AtCg00220 and AtCg00270 and AtCg00300 and AtCg00550 and AtCg00560 and AtCg00570 and AtCg00580 and AtCg00690 and AtCg00700
   KEGG R09503; MetaNetX MNXR112923

1039. photosystem II (PSII_h_EXP_744), EC 1.10.3.9
   2 H2O, water [chloroplast] + 4 H+, proton [chloroplast] + 4 Photon [chloroplast] + 2 Plastoquinone-9 [chloroplast] + 0.0101535 prot_G00236 [chloroplast] + 0.00851752 prot_G00247 [chloroplast] + 0.0043989 prot_G00294 [chloroplast] + 0.00585607 prot_G00357 [chloroplast] + 0.00411388 prot_G00602 [chloroplast] + 0.00354605 prot_G00645 [chloroplast] + 0.00334461 prot_G00899 [chloroplast] + 0.0105954 prot_G00948 [chloroplast] + 0.00747528 prot_G01087 [chloroplast] + 0.0033811 prot_G01591 [chloroplast] + 0.0266649 prot_G01623 [chloroplast] + 0.0118793 prot_G01693 [chloroplast] + 0.0170967 prot_G01712 [chloroplast] + 0.0144323 prot_P56761 [chloroplast] + 0.00342562 prot_P56779 [chloroplast] + 0.00150243 prot_P56781 [chloroplast] + 0.0025454 prot_P56782 [chloroplast] + 0.00239724 prot_P56790 [chloroplast] + 0.00163125 prot_P60129 [chloroplast] + 0.00139477 prot_P61839 [chloroplast] + 0.00161446 prot_P62095 [chloroplast] + 0.00152104 prot_P62100 [chloroplast] + 0.00138054 prot_P62109 [chloroplast] + 0.00172321 prot_P62113 [chloroplast] -> O2, oxygen [chloroplast] + 4 H+, proton [thylakoidLumen] + 2 Plastoquinol-9 [chloroplast]
   Genes: ATSah_0_CG10560 and ATSah_0_CG10880 and ATSah_0_CG10990 and ATSah_0_CG11420 and ATSah_0_1G15510 and ATSah_0_1G42560 and ATSah_0_1G60130 and ATSah_0_1G70900 and ATSah_0_2G15380 and ATSah_0_2G30860 and ATSah_0_3G30240 and ATSah_0_3G46130 and ATSah_0_4G14820 and AtCg00070 and AtCg00080 and AtCg00220 and AtCg00270 and AtCg00300 and AtCg00550 and AtCg00560 and AtCg00570 and AtCg00580 and AtCg00690 and AtCg00700
   KEGG R09503; MetaNetX MNXR112923

1040. photosystem II (PSII_h_EXP_745), EC 1.10.3.9
   2 H2O, water [chloroplast] + 4 H+, proton [chloroplast] + 4 Photon [chloroplast] + 2 Plastoquinone-9 [chloroplast] + 0.0101535 prot_G00236 [chloroplast] + 0.00851752 prot_G00247 [chloroplast] + 0.0043989 prot_G00294 [chloroplast] + 0.00585607 prot_G00357 [chloroplast] + 0.00411388 prot_G00602 [chloroplast] + 0.00354605 prot_G00645 [chloroplast] + 0.00334461 prot_G00899 [chloroplast] + 0.0105954 prot_G00948 [chloroplast] + 0.00747528 prot_G01087 [chloroplast] + 0.0170967 prot_G01606 [chloroplast] + 0.0033811 prot_G01673 [chloroplast] + 0.0118793 prot_G01693 [chloroplast] + 0.0266649 prot_G01748 [chloroplast] + 0.0144323 prot_P56761 [chloroplast] + 0.00342562 prot_P56779 [chloroplast] + 0.00150243 prot_P56781 [chloroplast] + 0.0025454 prot_P56782 [chloroplast] + 0.00239724 prot_P56790 [chloroplast] + 0.00163125 prot_P60129 [chloroplast] + 0.00139477 prot_P61839 [chloroplast] + 0.00161446 prot_P62095 [chloroplast] + 0.00152104 prot_P62100 [chloroplast] + 0.00138054 prot_P62109 [chloroplast] + 0.00172321 prot_P62113 [chloroplast] -> O2, oxygen [chloroplast] + 4 H+, proton [thylakoidLumen] + 2 Plastoquinol-9 [chloroplast]
   Genes: ATSah_0_CG10210 and ATSah_0_CG11090 and ATSah_0_CG11100 and ATSah_0_CG11420 and ATSah_0_1G15510 and ATSah_0_1G42560 and ATSah_0_1G60130 and ATSah_0_1G70900 and ATSah_0_2G15380 and ATSah_0_2G30860 and ATSah_0_3G30240 and ATSah_0_3G46130 and ATSah_0_4G14820 and AtCg00070 and AtCg00080 and AtCg00220 and AtCg00270 and AtCg00300 and AtCg00550 and AtCg00560 and AtCg00570 and AtCg00580 and AtCg00690 and AtCg00700
   KEGG R09503; MetaNetX MNXR112923

1041. photosystem II (PSII_h_EXP_746), EC 1.10.3.9
   2 H2O, water [chloroplast] + 4 H+, proton [chloroplast] + 4 Photon [chloroplast] + 2 Plastoquinone-9 [chloroplast] + 0.0101535 prot_G00236 [chloroplast] + 0.00851752 prot_G00247 [chloroplast] + 0.0043989 prot_G00294 [chloroplast] + 0.00585607 prot_G00357 [chloroplast] + 0.00411388 prot_G00602 [chloroplast] + 0.00354605 prot_G00645 [chloroplast] + 0.00334461 prot_G00899 [chloroplast] + 0.0105954 prot_G00948 [chloroplast] + 0.00747528 prot_G01087 [chloroplast] + 0.0118793 prot_G01693 [chloroplast] + 0.0033811 prot_G01701 [chloroplast] + 0.0170967 prot_G01712 [chloroplast] + 0.0266649 prot_G01722 [chloroplast] + 0.0144323 prot_P56761 [chloroplast] + 0.00342562 prot_P56779 [chloroplast] + 0.00150243 prot_P56781 [chloroplast] + 0.0025454 prot_P56782 [chloroplast] + 0.00239724 prot_P56790 [chloroplast] + 0.00163125 prot_P60129 [chloroplast] + 0.00139477 prot_P61839 [chloroplast] + 0.00161446 prot_P62095 [chloroplast] + 0.00152104 prot_P62100 [chloroplast] + 0.00138054 prot_P62109 [chloroplast] + 0.00172321 prot_P62113 [chloroplast] -> O2, oxygen [chloroplast] + 4 H+, proton [thylakoidLumen] + 2 Plastoquinol-9 [chloroplast]
   Genes: ATSah_0_CG10620 and ATSah_0_CG10880 and ATSah_0_CG10890 and ATSah_0_CG11420 and ATSah_0_1G15510 and ATSah_0_1G42560 and ATSah_0_1G60130 and ATSah_0_1G70900 and ATSah_0_2G15380 and ATSah_0_2G30860 and ATSah_0_3G30240 and ATSah_0_3G46130 and ATSah_0_4G14820 and AtCg00070 and AtCg00080 and AtCg00220 and AtCg00270 and AtCg00300 and AtCg00550 and AtCg00560 and AtCg00570 and AtCg00580 and AtCg00690 and AtCg00700
   KEGG R09503; MetaNetX MNXR112923

1042. photosystem II (PSII_h_EXP_747), EC 1.10.3.9
   2 H2O, water [chloroplast] + 4 H+, proton [chloroplast] + 4 Photon [chloroplast] + 2 Plastoquinone-9 [chloroplast] + 0.0101535 prot_G00236 [chloroplast] + 0.00851752 prot_G00247 [chloroplast] + 0.0043989 prot_G00294 [chloroplast] + 0.00585607 prot_G00357 [chloroplast] + 0.00411388 prot_G00602 [chloroplast] + 0.00354605 prot_G00645 [chloroplast] + 0.00334461 prot_G00899 [chloroplast] + 0.0105954 prot_G00948 [chloroplast] + 0.00747528 prot_G01087 [chloroplast] + 0.0170967 prot_G01606 [chloroplast] + 0.0033811 prot_G01701 [chloroplast] + 0.0118793 prot_G01719 [chloroplast] + 0.0266649 prot_G01748 [chloroplast] + 0.0144323 prot_P56761 [chloroplast] + 0.00342562 prot_P56779 [chloroplast] + 0.00150243 prot_P56781 [chloroplast] + 0.0025454 prot_P56782 [chloroplast] + 0.00239724 prot_P56790 [chloroplast] + 0.00163125 prot_P60129 [chloroplast] + 0.00139477 prot_P61839 [chloroplast] + 0.00161446 prot_P62095 [chloroplast] + 0.00152104 prot_P62100 [chloroplast] + 0.00138054 prot_P62109 [chloroplast] + 0.00172321 prot_P62113 [chloroplast] -> O2, oxygen [chloroplast] + 4 H+, proton [thylakoidLumen] + 2 Plastoquinol-9 [chloroplast]
   Genes: ATSah_0_CG10210 and ATSah_0_CG10890 and ATSah_0_CG11090 and ATSah_0_CG11620 and ATSah_0_1G15510 and ATSah_0_1G42560 and ATSah_0_1G60130 and ATSah_0_1G70900 and ATSah_0_2G15380 and ATSah_0_2G30860 and ATSah_0_3G30240 and ATSah_0_3G46130 and ATSah_0_4G14820 and AtCg00070 and AtCg00080 and AtCg00220 and AtCg00270 and AtCg00300 and AtCg00550 and AtCg00560 and AtCg00570 and AtCg00580 and AtCg00690 and AtCg00700
   KEGG R09503; MetaNetX MNXR112923

1043. photosystem II (PSII_h_EXP_748), EC 1.10.3.9
   2 H2O, water [chloroplast] + 4 H+, proton [chloroplast] + 4 Photon [chloroplast] + 2 Plastoquinone-9 [chloroplast] + 0.0101535 prot_G00236 [chloroplast] + 0.00851752 prot_G00247 [chloroplast] + 0.0043989 prot_G00294 [chloroplast] + 0.00585607 prot_G00357 [chloroplast] + 0.00411388 prot_G00602 [chloroplast] + 0.00354605 prot_G00645 [chloroplast] + 0.00334461 prot_G00899 [chloroplast] + 0.0105954 prot_G00948 [chloroplast] + 0.00747528 prot_G01087 [chloroplast] + 0.0033811 prot_G01673 [chloroplast] + 0.0170967 prot_G01712 [chloroplast] + 0.0118793 prot_G01719 [chloroplast] + 0.0266649 prot_G01748 [chloroplast] + 0.0144323 prot_P56761 [chloroplast] + 0.00342562 prot_P56779 [chloroplast] + 0.00150243 prot_P56781 [chloroplast] + 0.0025454 prot_P56782 [chloroplast] + 0.00239724 prot_P56790 [chloroplast] + 0.00163125 prot_P60129 [chloroplast] + 0.00139477 prot_P61839 [chloroplast] + 0.00161446 prot_P62095 [chloroplast] + 0.00152104 prot_P62100 [chloroplast] + 0.00138054 prot_P62109 [chloroplast] + 0.00172321 prot_P62113 [chloroplast] -> O2, oxygen [chloroplast] + 4 H+, proton [thylakoidLumen] + 2 Plastoquinol-9 [chloroplast]
   Genes: ATSah_0_CG10210 and ATSah_0_CG10880 and ATSah_0_CG11100 and ATSah_0_CG11620 and ATSah_0_1G15510 and ATSah_0_1G42560 and ATSah_0_1G60130 and ATSah_0_1G70900 and ATSah_0_2G15380 and ATSah_0_2G30860 and ATSah_0_3G30240 and ATSah_0_3G46130 and ATSah_0_4G14820 and AtCg00070 and AtCg00080 and AtCg00220 and AtCg00270 and AtCg00300 and AtCg00550 and AtCg00560 and AtCg00570 and AtCg00580 and AtCg00690 and AtCg00700
   KEGG R09503; MetaNetX MNXR112923

1044. photosystem II (PSII_h_EXP_749), EC 1.10.3.9
   2 H2O, water [chloroplast] + 4 H+, proton [chloroplast] + 4 Photon [chloroplast] + 2 Plastoquinone-9 [chloroplast] + 0.0101535 prot_G00236 [chloroplast] + 0.00851752 prot_G00247 [chloroplast] + 0.0043989 prot_G00294 [chloroplast] + 0.00585607 prot_G00357 [chloroplast] + 0.00411388 prot_G00602 [chloroplast] + 0.00354605 prot_G00645 [chloroplast] + 0.00334461 prot_G00899 [chloroplast] + 0.0105954 prot_G00948 [chloroplast] + 0.00747528 prot_G01087 [chloroplast] + 0.0033811 prot_G01591 [chloroplast] + 0.0170967 prot_G01637 [chloroplast] + 0.0118793 prot_G01719 [chloroplast] + 0.0266649 prot_G01748 [chloroplast] + 0.0144323 prot_P56761 [chloroplast] + 0.00342562 prot_P56779 [chloroplast] + 0.00150243 prot_P56781 [chloroplast] + 0.0025454 prot_P56782 [chloroplast] + 0.00239724 prot_P56790 [chloroplast] + 0.00163125 prot_P60129 [chloroplast] + 0.00139477 prot_P61839 [chloroplast] + 0.00161446 prot_P62095 [chloroplast] + 0.00152104 prot_P62100 [chloroplast] + 0.00138054 prot_P62109 [chloroplast] + 0.00172321 prot_P62113 [chloroplast] -> O2, oxygen [chloroplast] + 4 H+, proton [thylakoidLumen] + 2 Plastoquinol-9 [chloroplast]
   Genes: ATSah_0_CG10210 and ATSah_0_CG10980 and ATSah_0_CG10990 and ATSah_0_CG11620 and ATSah_0_1G15510 and ATSah_0_1G42560 and ATSah_0_1G60130 and ATSah_0_1G70900 and ATSah_0_2G15380 and ATSah_0_2G30860 and ATSah_0_3G30240 and ATSah_0_3G46130 and ATSah_0_4G14820 and AtCg00070 and AtCg00080 and AtCg00220 and AtCg00270 and AtCg00300 and AtCg00550 and AtCg00560 and AtCg00570 and AtCg00580 and AtCg00690 and AtCg00700
   KEGG R09503; MetaNetX MNXR112923

1045. photosystem II (PSII_h_EXP_75), EC 1.10.3.9
   2 H2O, water [chloroplast] + 4 H+, proton [chloroplast] + 4 Photon [chloroplast] + 2 Plastoquinone-9 [chloroplast] + 0.0101535 prot_G00236 [chloroplast] + 0.00851752 prot_G00247 [chloroplast] + 0.0043989 prot_G00294 [chloroplast] + 0.00585607 prot_G00357 [chloroplast] + 0.00411388 prot_G00602 [chloroplast] + 0.00354605 prot_G00645 [chloroplast] + 0.00334461 prot_G00899 [chloroplast] + 0.00721216 prot_G00996 [chloroplast] + 0.0106338 prot_G01424 [chloroplast] + 0.0266649 prot_G01579 [chloroplast] + 0.0170967 prot_G01637 [chloroplast] + 0.0118793 prot_G01693 [chloroplast] + 0.0033811 prot_G01701 [chloroplast] + 0.0144323 prot_P56761 [chloroplast] + 0.00342562 prot_P56779 [chloroplast] + 0.00150243 prot_P56781 [chloroplast] + 0.0025454 prot_P56782 [chloroplast] + 0.00239724 prot_P56790 [chloroplast] + 0.00163125 prot_P60129 [chloroplast] + 0.00139477 prot_P61839 [chloroplast] + 0.00161446 prot_P62095 [chloroplast] + 0.00152104 prot_P62100 [chloroplast] + 0.00138054 prot_P62109 [chloroplast] + 0.00172321 prot_P62113 [chloroplast] -> O2, oxygen [chloroplast] + 4 H+, proton [thylakoidLumen] + 2 Plastoquinol-9 [chloroplast]
   Genes: ATSah_0_CG10480 and ATSah_0_CG10890 and ATSah_0_CG10980 and ATSah_0_CG11420 and ATSah_0_1G15510 and ATSah_0_1G42560 and ATSah_0_1G60130 and ATSah_0_1G70900 and ATSah_0_2G15380 and ATSah_0_2G30860 and ATSah_0_3G30240 and ATSah_0_4G29200 and ATSah_0_5G64760 and AtCg00070 and AtCg00080 and AtCg00220 and AtCg00270 and AtCg00300 and AtCg00550 and AtCg00560 and AtCg00570 and AtCg00580 and AtCg00690 and AtCg00700
   KEGG R09503; MetaNetX MNXR112923

1046. photosystem II (PSII_h_EXP_750), EC 1.10.3.9
   2 H2O, water [chloroplast] + 4 H+, proton [chloroplast] + 4 Photon [chloroplast] + 2 Plastoquinone-9 [chloroplast] + 0.0101535 prot_G00236 [chloroplast] + 0.00851752 prot_G00247 [chloroplast] + 0.0043989 prot_G00294 [chloroplast] + 0.00585607 prot_G00357 [chloroplast] + 0.00411388 prot_G00602 [chloroplast] + 0.00354605 prot_G00645 [chloroplast] + 0.00334461 prot_G00899 [chloroplast] + 0.0105954 prot_G00948 [chloroplast] + 0.00747528 prot_G01087 [chloroplast] + 0.0266649 prot_G01579 [chloroplast] + 0.0170967 prot_G01637 [chloroplast] + 0.0118793 prot_G01693 [chloroplast] + 0.0033811 prot_G01701 [chloroplast] + 0.0144323 prot_P56761 [chloroplast] + 0.00342562 prot_P56779 [chloroplast] + 0.00150243 prot_P56781 [chloroplast] + 0.0025454 prot_P56782 [chloroplast] + 0.00239724 prot_P56790 [chloroplast] + 0.00163125 prot_P60129 [chloroplast] + 0.00139477 prot_P61839 [chloroplast] + 0.00161446 prot_P62095 [chloroplast] + 0.00152104 prot_P62100 [chloroplast] + 0.00138054 prot_P62109 [chloroplast] + 0.00172321 prot_P62113 [chloroplast] -> O2, oxygen [chloroplast] + 4 H+, proton [thylakoidLumen] + 2 Plastoquinol-9 [chloroplast]
   Genes: ATSah_0_CG10480 and ATSah_0_CG10890 and ATSah_0_CG10980 and ATSah_0_CG11420 and ATSah_0_1G15510 and ATSah_0_1G42560 and ATSah_0_1G60130 and ATSah_0_1G70900 and ATSah_0_2G15380 and ATSah_0_2G30860 and ATSah_0_3G30240 and ATSah_0_3G46130 and ATSah_0_4G14820 and AtCg00070 and AtCg00080 and AtCg00220 and AtCg00270 and AtCg00300 and AtCg00550 and AtCg00560 and AtCg00570 and AtCg00580 and AtCg00690 and AtCg00700
   KEGG R09503; MetaNetX MNXR112923

1047. photosystem II (PSII_h_EXP_751), EC 1.10.3.9
   2 H2O, water [chloroplast] + 4 H+, proton [chloroplast] + 4 Photon [chloroplast] + 2 Plastoquinone-9 [chloroplast] + 0.0101535 prot_G00236 [chloroplast] + 0.00851752 prot_G00247 [chloroplast] + 0.0043989 prot_G00294 [chloroplast] + 0.00585607 prot_G00357 [chloroplast] + 0.00411388 prot_G00602 [chloroplast] + 0.00354605 prot_G00645 [chloroplast] + 0.00334461 prot_G00899 [chloroplast] + 0.0105954 prot_G00948 [chloroplast] + 0.00747528 prot_G01087 [chloroplast] + 0.0266649 prot_G01579 [chloroplast] + 0.0033811 prot_G01591 [chloroplast] + 0.0118793 prot_G01693 [chloroplast] + 0.0170967 prot_G01712 [chloroplast] + 0.0144323 prot_P56761 [chloroplast] + 0.00342562 prot_P56779 [chloroplast] + 0.00150243 prot_P56781 [chloroplast] + 0.0025454 prot_P56782 [chloroplast] + 0.00239724 prot_P56790 [chloroplast] + 0.00163125 prot_P60129 [chloroplast] + 0.00139477 prot_P61839 [chloroplast] + 0.00161446 prot_P62095 [chloroplast] + 0.00152104 prot_P62100 [chloroplast] + 0.00138054 prot_P62109 [chloroplast] + 0.00172321 prot_P62113 [chloroplast] -> O2, oxygen [chloroplast] + 4 H+, proton [thylakoidLumen] + 2 Plastoquinol-9 [chloroplast]
   Genes: ATSah_0_CG10480 and ATSah_0_CG10880 and ATSah_0_CG10990 and ATSah_0_CG11420 and ATSah_0_1G15510 and ATSah_0_1G42560 and ATSah_0_1G60130 and ATSah_0_1G70900 and ATSah_0_2G15380 and ATSah_0_2G30860 and ATSah_0_3G30240 and ATSah_0_3G46130 and ATSah_0_4G14820 and AtCg00070 and AtCg00080 and AtCg00220 and AtCg00270 and AtCg00300 and AtCg00550 and AtCg00560 and AtCg00570 and AtCg00580 and AtCg00690 and AtCg00700
   KEGG R09503; MetaNetX MNXR112923

1048. photosystem II (PSII_h_EXP_752), EC 1.10.3.9
   2 H2O, water [chloroplast] + 4 H+, proton [chloroplast] + 4 Photon [chloroplast] + 2 Plastoquinone-9 [chloroplast] + 0.0101535 prot_G00236 [chloroplast] + 0.00851752 prot_G00247 [chloroplast] + 0.0043989 prot_G00294 [chloroplast] + 0.00585607 prot_G00357 [chloroplast] + 0.00411388 prot_G00602 [chloroplast] + 0.00354605 prot_G00645 [chloroplast] + 0.00334461 prot_G00899 [chloroplast] + 0.0105954 prot_G00948 [chloroplast] + 0.00747528 prot_G01087 [chloroplast] + 0.0266649 prot_G01623 [chloroplast] + 0.0118793 prot_G01693 [chloroplast] + 0.0033811 prot_G01701 [chloroplast] + 0.0170967 prot_G01712 [chloroplast] + 0.0144323 prot_P56761 [chloroplast] + 0.00342562 prot_P56779 [chloroplast] + 0.00150243 prot_P56781 [chloroplast] + 0.0025454 prot_P56782 [chloroplast] + 0.00239724 prot_P56790 [chloroplast] + 0.00163125 prot_P60129 [chloroplast] + 0.00139477 prot_P61839 [chloroplast] + 0.00161446 prot_P62095 [chloroplast] + 0.00152104 prot_P62100 [chloroplast] + 0.00138054 prot_P62109 [chloroplast] + 0.00172321 prot_P62113 [chloroplast] -> O2, oxygen [chloroplast] + 4 H+, proton [thylakoidLumen] + 2 Plastoquinol-9 [chloroplast]
   Genes: ATSah_0_CG10560 and ATSah_0_CG10880 and ATSah_0_CG10890 and ATSah_0_CG11420 and ATSah_0_1G15510 and ATSah_0_1G42560 and ATSah_0_1G60130 and ATSah_0_1G70900 and ATSah_0_2G15380 and ATSah_0_2G30860 and ATSah_0_3G30240 and ATSah_0_3G46130 and ATSah_0_4G14820 and AtCg00070 and AtCg00080 and AtCg00220 and AtCg00270 and AtCg00300 and AtCg00550 and AtCg00560 and AtCg00570 and AtCg00580 and AtCg00690 and AtCg00700
   KEGG R09503; MetaNetX MNXR112923

1049. photosystem II (PSII_h_EXP_753), EC 1.10.3.9
   2 H2O, water [chloroplast] + 4 H+, proton [chloroplast] + 4 Photon [chloroplast] + 2 Plastoquinone-9 [chloroplast] + 0.0101535 prot_G00236 [chloroplast] + 0.00851752 prot_G00247 [chloroplast] + 0.0043989 prot_G00294 [chloroplast] + 0.00585607 prot_G00357 [chloroplast] + 0.00411388 prot_G00602 [chloroplast] + 0.00354605 prot_G00645 [chloroplast] + 0.00334461 prot_G00899 [chloroplast] + 0.0105954 prot_G00948 [chloroplast] + 0.00747528 prot_G01087 [chloroplast] + 0.0033811 prot_G01591 [chloroplast] + 0.0170967 prot_G01606 [chloroplast] + 0.0118793 prot_G01693 [chloroplast] + 0.0266649 prot_G01748 [chloroplast] + 0.0144323 prot_P56761 [chloroplast] + 0.00342562 prot_P56779 [chloroplast] + 0.00150243 prot_P56781 [chloroplast] + 0.0025454 prot_P56782 [chloroplast] + 0.00239724 prot_P56790 [chloroplast] + 0.00163125 prot_P60129 [chloroplast] + 0.00139477 prot_P61839 [chloroplast] + 0.00161446 prot_P62095 [chloroplast] + 0.00152104 prot_P62100 [chloroplast] + 0.00138054 prot_P62109 [chloroplast] + 0.00172321 prot_P62113 [chloroplast] -> O2, oxygen [chloroplast] + 4 H+, proton [thylakoidLumen] + 2 Plastoquinol-9 [chloroplast]
   Genes: ATSah_0_CG10210 and ATSah_0_CG10990 and ATSah_0_CG11090 and ATSah_0_CG11420 and ATSah_0_1G15510 and ATSah_0_1G42560 and ATSah_0_1G60130 and ATSah_0_1G70900 and ATSah_0_2G15380 and ATSah_0_2G30860 and ATSah_0_3G30240 and ATSah_0_3G46130 and ATSah_0_4G14820 and AtCg00070 and AtCg00080 and AtCg00220 and AtCg00270 and AtCg00300 and AtCg00550 and AtCg00560 and AtCg00570 and AtCg00580 and AtCg00690 and AtCg00700
   KEGG R09503; MetaNetX MNXR112923

1050. photosystem II (PSII_h_EXP_754), EC 1.10.3.9
   2 H2O, water [chloroplast] + 4 H+, proton [chloroplast] + 4 Photon [chloroplast] + 2 Plastoquinone-9 [chloroplast] + 0.0101535 prot_G00236 [chloroplast] + 0.00851752 prot_G00247 [chloroplast] + 0.0043989 prot_G00294 [chloroplast] + 0.00585607 prot_G00357 [chloroplast] + 0.00411388 prot_G00602 [chloroplast] + 0.00354605 prot_G00645 [chloroplast] + 0.00334461 prot_G00899 [chloroplast] + 0.0105954 prot_G00948 [chloroplast] + 0.00747528 prot_G01087 [chloroplast] + 0.0170967 prot_G01637 [chloroplast] + 0.0033811 prot_G01673 [chloroplast] + 0.0118793 prot_G01693 [chloroplast] + 0.0266649 prot_G01748 [chloroplast] + 0.0144323 prot_P56761 [chloroplast] + 0.00342562 prot_P56779 [chloroplast] + 0.00150243 prot_P56781 [chloroplast] + 0.0025454 prot_P56782 [chloroplast] + 0.00239724 prot_P56790 [chloroplast] + 0.00163125 prot_P60129 [chloroplast] + 0.00139477 prot_P61839 [chloroplast] + 0.00161446 prot_P62095 [chloroplast] + 0.00152104 prot_P62100 [chloroplast] + 0.00138054 prot_P62109 [chloroplast] + 0.00172321 prot_P62113 [chloroplast] -> O2, oxygen [chloroplast] + 4 H+, proton [thylakoidLumen] + 2 Plastoquinol-9 [chloroplast]
   Genes: ATSah_0_CG10210 and ATSah_0_CG10980 and ATSah_0_CG11100 and ATSah_0_CG11420 and ATSah_0_1G15510 and ATSah_0_1G42560 and ATSah_0_1G60130 and ATSah_0_1G70900 and ATSah_0_2G15380 and ATSah_0_2G30860 and ATSah_0_3G30240 and ATSah_0_3G46130 and ATSah_0_4G14820 and AtCg00070 and AtCg00080 and AtCg00220 and AtCg00270 and AtCg00300 and AtCg00550 and AtCg00560 and AtCg00570 and AtCg00580 and AtCg00690 and AtCg00700
   KEGG R09503; MetaNetX MNXR112923

1051. photosystem II (PSII_h_EXP_755), EC 1.10.3.9
   2 H2O, water [chloroplast] + 4 H+, proton [chloroplast] + 4 Photon [chloroplast] + 2 Plastoquinone-9 [chloroplast] + 0.0101535 prot_G00236 [chloroplast] + 0.00851752 prot_G00247 [chloroplast] + 0.0043989 prot_G00294 [chloroplast] + 0.00585607 prot_G00357 [chloroplast] + 0.00411388 prot_G00602 [chloroplast] + 0.00354605 prot_G00645 [chloroplast] + 0.00334461 prot_G00899 [chloroplast] + 0.0105954 prot_G00948 [chloroplast] + 0.00747528 prot_G01087 [chloroplast] + 0.0170967 prot_G01637 [chloroplast] + 0.0033811 prot_G01701 [chloroplast] + 0.0118793 prot_G01719 [chloroplast] + 0.0266649 prot_G01748 [chloroplast] + 0.0144323 prot_P56761 [chloroplast] + 0.00342562 prot_P56779 [chloroplast] + 0.00150243 prot_P56781 [chloroplast] + 0.0025454 prot_P56782 [chloroplast] + 0.00239724 prot_P56790 [chloroplast] + 0.00163125 prot_P60129 [chloroplast] + 0.00139477 prot_P61839 [chloroplast] + 0.00161446 prot_P62095 [chloroplast] + 0.00152104 prot_P62100 [chloroplast] + 0.00138054 prot_P62109 [chloroplast] + 0.00172321 prot_P62113 [chloroplast] -> O2, oxygen [chloroplast] + 4 H+, proton [thylakoidLumen] + 2 Plastoquinol-9 [chloroplast]
   Genes: ATSah_0_CG10210 and ATSah_0_CG10890 and ATSah_0_CG10980 and ATSah_0_CG11620 and ATSah_0_1G15510 and ATSah_0_1G42560 and ATSah_0_1G60130 and ATSah_0_1G70900 and ATSah_0_2G15380 and ATSah_0_2G30860 and ATSah_0_3G30240 and ATSah_0_3G46130 and ATSah_0_4G14820 and AtCg00070 and AtCg00080 and AtCg00220 and AtCg00270 and AtCg00300 and AtCg00550 and AtCg00560 and AtCg00570 and AtCg00580 and AtCg00690 and AtCg00700
   KEGG R09503; MetaNetX MNXR112923

1052. photosystem II (PSII_h_EXP_756), EC 1.10.3.9
   2 H2O, water [chloroplast] + 4 H+, proton [chloroplast] + 4 Photon [chloroplast] + 2 Plastoquinone-9 [chloroplast] + 0.0101535 prot_G00236 [chloroplast] + 0.00851752 prot_G00247 [chloroplast] + 0.0043989 prot_G00294 [chloroplast] + 0.00585607 prot_G00357 [chloroplast] + 0.00411388 prot_G00602 [chloroplast] + 0.00354605 prot_G00645 [chloroplast] + 0.00334461 prot_G00899 [chloroplast] + 0.0105954 prot_G00948 [chloroplast] + 0.00747528 prot_G01087 [chloroplast] + 0.0033811 prot_G01591 [chloroplast] + 0.0170967 prot_G01712 [chloroplast] + 0.0118793 prot_G01719 [chloroplast] + 0.0266649 prot_G01748 [chloroplast] + 0.0144323 prot_P56761 [chloroplast] + 0.00342562 prot_P56779 [chloroplast] + 0.00150243 prot_P56781 [chloroplast] + 0.0025454 prot_P56782 [chloroplast] + 0.00239724 prot_P56790 [chloroplast] + 0.00163125 prot_P60129 [chloroplast] + 0.00139477 prot_P61839 [chloroplast] + 0.00161446 prot_P62095 [chloroplast] + 0.00152104 prot_P62100 [chloroplast] + 0.00138054 prot_P62109 [chloroplast] + 0.00172321 prot_P62113 [chloroplast] -> O2, oxygen [chloroplast] + 4 H+, proton [thylakoidLumen] + 2 Plastoquinol-9 [chloroplast]
   Genes: ATSah_0_CG10210 and ATSah_0_CG10880 and ATSah_0_CG10990 and ATSah_0_CG11620 and ATSah_0_1G15510 and ATSah_0_1G42560 and ATSah_0_1G60130 and ATSah_0_1G70900 and ATSah_0_2G15380 and ATSah_0_2G30860 and ATSah_0_3G30240 and ATSah_0_3G46130 and ATSah_0_4G14820 and AtCg00070 and AtCg00080 and AtCg00220 and AtCg00270 and AtCg00300 and AtCg00550 and AtCg00560 and AtCg00570 and AtCg00580 and AtCg00690 and AtCg00700
   KEGG R09503; MetaNetX MNXR112923

1053. photosystem II (PSII_h_EXP_757), EC 1.10.3.9
   2 H2O, water [chloroplast] + 4 H+, proton [chloroplast] + 4 Photon [chloroplast] + 2 Plastoquinone-9 [chloroplast] + 0.0101535 prot_G00236 [chloroplast] + 0.00851752 prot_G00247 [chloroplast] + 0.0043989 prot_G00294 [chloroplast] + 0.00585607 prot_G00357 [chloroplast] + 0.00411388 prot_G00602 [chloroplast] + 0.00354605 prot_G00645 [chloroplast] + 0.00334461 prot_G00899 [chloroplast] + 0.0105954 prot_G00948 [chloroplast] + 0.00747528 prot_G01087 [chloroplast] + 0.0266649 prot_G01579 [chloroplast] + 0.0118793 prot_G01693 [chloroplast] + 0.0033811 prot_G01701 [chloroplast] + 0.0170967 prot_G01712 [chloroplast] + 0.0144323 prot_P56761 [chloroplast] + 0.00342562 prot_P56779 [chloroplast] + 0.00150243 prot_P56781 [chloroplast] + 0.0025454 prot_P56782 [chloroplast] + 0.00239724 prot_P56790 [chloroplast] + 0.00163125 prot_P60129 [chloroplast] + 0.00139477 prot_P61839 [chloroplast] + 0.00161446 prot_P62095 [chloroplast] + 0.00152104 prot_P62100 [chloroplast] + 0.00138054 prot_P62109 [chloroplast] + 0.00172321 prot_P62113 [chloroplast] -> O2, oxygen [chloroplast] + 4 H+, proton [thylakoidLumen] + 2 Plastoquinol-9 [chloroplast]
   Genes: ATSah_0_CG10480 and ATSah_0_CG10880 and ATSah_0_CG10890 and ATSah_0_CG11420 and ATSah_0_1G15510 and ATSah_0_1G42560 and ATSah_0_1G60130 and ATSah_0_1G70900 and ATSah_0_2G15380 and ATSah_0_2G30860 and ATSah_0_3G30240 and ATSah_0_3G46130 and ATSah_0_4G14820 and AtCg00070 and AtCg00080 and AtCg00220 and AtCg00270 and AtCg00300 and AtCg00550 and AtCg00560 and AtCg00570 and AtCg00580 and AtCg00690 and AtCg00700
   KEGG R09503; MetaNetX MNXR112923

1054. photosystem II (PSII_h_EXP_758), EC 1.10.3.9
   2 H2O, water [chloroplast] + 4 H+, proton [chloroplast] + 4 Photon [chloroplast] + 2 Plastoquinone-9 [chloroplast] + 0.0101535 prot_G00236 [chloroplast] + 0.00851752 prot_G00247 [chloroplast] + 0.0043989 prot_G00294 [chloroplast] + 0.00585607 prot_G00357 [chloroplast] + 0.00411388 prot_G00602 [chloroplast] + 0.00354605 prot_G00645 [chloroplast] + 0.00334461 prot_G00899 [chloroplast] + 0.0105954 prot_G00948 [chloroplast] + 0.00747528 prot_G01087 [chloroplast] + 0.0170967 prot_G01606 [chloroplast] + 0.0118793 prot_G01693 [chloroplast] + 0.0033811 prot_G01701 [chloroplast] + 0.0266649 prot_G01748 [chloroplast] + 0.0144323 prot_P56761 [chloroplast] + 0.00342562 prot_P56779 [chloroplast] + 0.00150243 prot_P56781 [chloroplast] + 0.0025454 prot_P56782 [chloroplast] + 0.00239724 prot_P56790 [chloroplast] + 0.00163125 prot_P60129 [chloroplast] + 0.00139477 prot_P61839 [chloroplast] + 0.00161446 prot_P62095 [chloroplast] + 0.00152104 prot_P62100 [chloroplast] + 0.00138054 prot_P62109 [chloroplast] + 0.00172321 prot_P62113 [chloroplast] -> O2, oxygen [chloroplast] + 4 H+, proton [thylakoidLumen] + 2 Plastoquinol-9 [chloroplast]
   Genes: ATSah_0_CG10210 and ATSah_0_CG10890 and ATSah_0_CG11090 and ATSah_0_CG11420 and ATSah_0_1G15510 and ATSah_0_1G42560 and ATSah_0_1G60130 and ATSah_0_1G70900 and ATSah_0_2G15380 and ATSah_0_2G30860 and ATSah_0_3G30240 and ATSah_0_3G46130 and ATSah_0_4G14820 and AtCg00070 and AtCg00080 and AtCg00220 and AtCg00270 and AtCg00300 and AtCg00550 and AtCg00560 and AtCg00570 and AtCg00580 and AtCg00690 and AtCg00700
   KEGG R09503; MetaNetX MNXR112923

1055. photosystem II (PSII_h_EXP_759), EC 1.10.3.9
   2 H2O, water [chloroplast] + 4 H+, proton [chloroplast] + 4 Photon [chloroplast] + 2 Plastoquinone-9 [chloroplast] + 0.0101535 prot_G00236 [chloroplast] + 0.00851752 prot_G00247 [chloroplast] + 0.0043989 prot_G00294 [chloroplast] + 0.00585607 prot_G00357 [chloroplast] + 0.00411388 prot_G00602 [chloroplast] + 0.00354605 prot_G00645 [chloroplast] + 0.00334461 prot_G00899 [chloroplast] + 0.0105954 prot_G00948 [chloroplast] + 0.00747528 prot_G01087 [chloroplast] + 0.0033811 prot_G01673 [chloroplast] + 0.0118793 prot_G01693 [chloroplast] + 0.0170967 prot_G01712 [chloroplast] + 0.0266649 prot_G01748 [chloroplast] + 0.0144323 prot_P56761 [chloroplast] + 0.00342562 prot_P56779 [chloroplast] + 0.00150243 prot_P56781 [chloroplast] + 0.0025454 prot_P56782 [chloroplast] + 0.00239724 prot_P56790 [chloroplast] + 0.00163125 prot_P60129 [chloroplast] + 0.00139477 prot_P61839 [chloroplast] + 0.00161446 prot_P62095 [chloroplast] + 0.00152104 prot_P62100 [chloroplast] + 0.00138054 prot_P62109 [chloroplast] + 0.00172321 prot_P62113 [chloroplast] -> O2, oxygen [chloroplast] + 4 H+, proton [thylakoidLumen] + 2 Plastoquinol-9 [chloroplast]
   Genes: ATSah_0_CG10210 and ATSah_0_CG10880 and ATSah_0_CG11100 and ATSah_0_CG11420 and ATSah_0_1G15510 and ATSah_0_1G42560 and ATSah_0_1G60130 and ATSah_0_1G70900 and ATSah_0_2G15380 and ATSah_0_2G30860 and ATSah_0_3G30240 and ATSah_0_3G46130 and ATSah_0_4G14820 and AtCg00070 and AtCg00080 and AtCg00220 and AtCg00270 and AtCg00300 and AtCg00550 and AtCg00560 and AtCg00570 and AtCg00580 and AtCg00690 and AtCg00700
   KEGG R09503; MetaNetX MNXR112923